A KEGG organism pathway
Organism: Actinobacillus pleuropneumoniae JL03 (serotype 3) (Prokaryotes > Bacteria > other Gammaproteobacteria > Actinobacillus)
The steps and any description are KEGG's general ones. This genome's genes are matched to them by orthology.

[Reaction sequence 1]
(1) Pyruvate => (S)-2-Acetolactate. (S)-2-Acetolactate + CO2 <=> 2 Pyruvate (R00226, EC 2.2.1.6). Catalysed by acetolactate synthase I/II/III large subunit: ilvI (APJL_0729), ilvG (APJL_0099); acetolactate synthase I/III small subunit: ilvH (APJL_0730); acetolactate synthase II small subunit: ilvM (APJL_0098).
(2) (S)-2-Acetolactate <=> 3-Hydroxy-3-methyl-2-oxobutanoic acid (R05071, EC 1.1.1.86). Catalysed by ketol-acid reductoisomerase: ilvC (APJL_1897).
(3) 3-Hydroxy-3-methyl-2-oxobutanoic acid <=> (R)-2,3-Dihydroxy-3-methylbutanoate. (R)-2,3-Dihydroxy-3-methylbutanoate + NADP+ <=> 3-Hydroxy-3-methyl-2-oxobutanoic acid + NADPH + H+ (R04440, EC 1.1.1.86). Catalysed by ketol-acid reductoisomerase: ilvC.
  Alternative to steps 2-3: (S)-2-Acetolactate => (R)-2,3-Dihydroxy-3-methylbutanoate. (R)-2,3-Dihydroxy-3-methylbutanoate + NADP+ <=> (S)-2-Acetolactate + NADPH + H+ (R04439, EC 1.1.1.86). Catalysed by ketol-acid reductoisomerase: ilvC.
(4) (R)-2,3-Dihydroxy-3-methylbutanoate => 3-Methyl-2-oxobutanoic acid. (R)-2,3-Dihydroxy-3-methylbutanoate <=> 3-Methyl-2-oxobutanoic acid + H2O (R04441, EC 4.2.1.9). Catalysed by dihydroxy-acid dehydratase: ilvD (APJL_0097).
(5) 3-Methyl-2-oxobutanoic acid => L-Valine. L-Valine + 2-Oxoglutarate <=> 3-Methyl-2-oxobutanoic acid + L-Glutamate (R01214, EC 2.6.1.42). Catalysed by branched-chain amino acid aminotransferase: ilvE (APJL_0072).
(6) New starting compound: 2-Oxobutanoate => (S)-2-Aceto-2-hydroxybutanoate. Pyruvate + 2-Oxobutanoate <=> (S)-2-Aceto-2-hydroxybutanoate + CO2 (R08648, EC 2.2.1.6). Catalysed by acetolactate synthase I/II/III large subunit: ilvI, ilvG; acetolactate synthase I/III small subunit: ilvH; acetolactate synthase II small subunit: ilvM.
(7) (S)-2-Aceto-2-hydroxybutanoate <=> (R)-3-Hydroxy-3-methyl-2-oxopentanoate (R05069, EC 1.1.1.86). Catalysed by ketol-acid reductoisomerase: ilvC.
(8) (R)-3-Hydroxy-3-methyl-2-oxopentanoate <=> (R)-2,3-Dihydroxy-3-methylpentanoate. (R)-2,3-Dihydroxy-3-methylpentanoate + NADP+ <=> (R)-3-Hydroxy-3-methyl-2-oxopentanoate + NADPH + H+ (R05068, EC 1.1.1.86). Catalysed by ketol-acid reductoisomerase: ilvC.
(9) (R)-2,3-Dihydroxy-3-methylpentanoate => (S)-3-Methyl-2-oxopentanoic acid. (R)-2,3-Dihydroxy-3-methylpentanoate <=> (S)-3-Methyl-2-oxopentanoic acid + H2O (R05070, EC 4.2.1.9). Catalysed by dihydroxy-acid dehydratase: ilvD.
(10) (S)-3-Methyl-2-oxopentanoic acid => L-Isoleucine. L-Isoleucine + 2-Oxoglutarate <=> (S)-3-Methyl-2-oxopentanoic acid + L-Glutamate (R02199, EC 2.6.1.42). Catalysed by branched-chain amino acid aminotransferase: ilvE.

[Reaction sequence 2]
(1) 3-Methyl-2-oxobutanoic acid + Acetyl-CoA => alpha-Isopropylmalate. alpha-Isopropylmalate + CoA <=> Acetyl-CoA + 3-Methyl-2-oxobutanoic acid + H2O (R01213, EC 2.3.3.13). Catalysed by 2-isopropylmalate synthase: leuA (APJL_0414).
(2) alpha-Isopropylmalate <=> (2R,3S)-3-Isopropylmalate. alpha-Isopropylmalate <=> 2-Isopropylmaleate + H2O (R03968, EC 4.2.1.33). Catalysed by 3-isopropylmalate/(R)-2-methylmalate dehydratase large subunit: leuC (APJL_0140); 3-isopropylmalate/(R)-2-methylmalate dehydratase small subunit: leuD (APJL_0139). Then: (2R,3S)-3-Isopropylmalate <=> 2-Isopropylmaleate + H2O (R04001, EC 4.2.1.33). Catalysed by 3-isopropylmalate/(R)-2-methylmalate dehydratase large subunit: leuC; 3-isopropylmalate/(R)-2-methylmalate dehydratase small subunit: leuD.
(3) (2R,3S)-3-Isopropylmalate => 4-Methyl-2-oxopentanoate. (2R,3S)-3-Isopropylmalate + NAD+ <=> (2S)-2-Isopropyl-3-oxosuccinate + NADH + H+ (R04426, EC 1.1.1.85). Catalysed by 3-isopropylmalate dehydrogenase: leuB (APJL_0458). Then: 4-Methyl-2-oxopentanoate + CO2 <=> (2S)-2-Isopropyl-3-oxosuccinate (R01652). Non-enzymatic.

[Reaction sequence 3 (genes listed for only part of it)]
(1) Pyruvate => (R)-2-Methylmalate. Reaction R07399. No gene is listed for this step.
(2) (R)-2-Methylmalate => 2-Methylmaleate. (R)-2-Methylmalate <=> 2-Methylmaleate + H2O (R03896, EC 4.2.1.35). Catalysed by 3-isopropylmalate/(R)-2-methylmalate dehydratase large subunit: leuC; 3-isopropylmalate/(R)-2-methylmalate dehydratase small subunit: leuD.
(3) 2-Methylmaleate => D-erythro-3-Methylmalate. 2-Methylmaleate + H2O <=> D-erythro-3-Methylmalate (R03898, EC 4.2.1.35). Catalysed by 3-isopropylmalate/(R)-2-methylmalate dehydratase large subunit: leuC; 3-isopropylmalate/(R)-2-methylmalate dehydratase small subunit: leuD.
(4) D-erythro-3-Methylmalate => 2-Oxobutanoate. 2-Oxobutanoate + CO2 + NADH + H+ <=> D-erythro-3-Methylmalate + NAD+ (R00994, EC 1.1.1.85). Catalysed by 3-isopropylmalate dehydrogenase: leuB.

[Further reactions]
  L-Threonine => 2-Oxobutanoate. L-Threonine <=> 2-Oxobutanoate + Ammonia (R00996, EC 4.3.1.19). Catalysed by threonine dehydratase: ilvA (APJL_1477).
  3-Methyl-2-oxobutanoic acid <=> L-Valine. L-Valine + Pyruvate <=> 3-Methyl-2-oxobutanoic acid + L-Alanine (R01215, EC 2.6.1.66). Catalysed by alanine-synthesizing transaminase: APJL_1061.
  L-Leucine <=> 4-Methyl-2-oxopentanoate. L-Leucine + 2-Oxoglutarate <=> 4-Methyl-2-oxopentanoate + L-Glutamate (R01090, EC 2.6.1.42). Catalysed by branched-chain amino acid aminotransferase: ilvE.

The pathway described above: Valine, leucine and isoleucine biosynthesis - Actinobacillus pleuropneumoniae JL03 (serotype 3)
KEGG pathway apj00290
Class: Metabolism > Amino acid metabolism

[Modules complete in this genome]
  Valine/isoleucine biosynthesis, pyruvate => valine / 2-oxobutanoate => isoleucine (M00019)
  Isoleucine biosynthesis, threonine => 2-oxobutanoate => isoleucine (M00570)
  Leucine biosynthesis, 2-oxoisovalerate => 2-oxoisocaproate (M00432)
